Cardiolipin Biosynthesis CL(11:0/11:0/i-13:0/i-21:0) (PW259019)

Organism: Mus musculus
Category: Metabolic
Propagated by homology from PW184519

Reactions among these elements:
1. Dihydroxyacetone phosphate + NADH => Glycerol 3-phosphate + NAD; catalyst: Glycerol-3-phosphate dehydrogenase [NAD(+)], cytoplasmic (Gpd1)

Proteins:
Glycerol-3-phosphate dehydrogenase [NAD(+)], cytoplasmic (Gpd1, P13707); Glycerol-3-phosphate dehydrogenase [NAD(+)], cytoplasmic (Gpd1, Q5DTS5); 1-Acyl-sn-glycerol-3-phosphate acyltransferase epsilon (Agpat5, Q9D1E8); 1-acyl-sn-glycerol-3-phosphate acyltransferase epsilon (Agpat5, Q8CGN6); Phosphatidate cytidylyltransferase 2 (Cds2, Q99L43); Phosphatidate cytidylyltransferase 2 (Cds2, Q6NSU1); CDP-diacylglycerol--glycerol-3-phosphate 3-phosphatidyltransferase, mitochondrial (Pgs1, Q8BHF7); CDP-diacylglycerol--glycerol-3-phosphate 3-phosphatidyltransferase, mitochondrial (Pgs1, Q8R4R7); Phosphatidylglycerophosphatase and protein-tyrosine phosphatase 1 (Ptpmt1, Q66GT5); Phosphatidylglycerophosphatase and protein-tyrosine phosphatase 1 (Ptpmt1, Q9D622); Glycerol-3-phosphate acyltransferase; Cardiolipin synthase

Genes in the diagram:
Gpam, Crls1

Metabolites:
CDP-DG(i-13:0/i-21:0); Coenzyme A; Cytidine monophosphate; Cytidine triphosphate; Dihydroxyacetone phosphate; Glycerol 3-phosphate; Hydrogen Ion; NAD; NADH; PG(16:0/16:0); Phosphate; Pyrophosphate; Undecanoyl-CoA; Water

Description:
Cardiolipin (CL) is an important component of the inner mitochondrial membrane where it constitutes about 20% of the total lipid composition. It is essential for the optimal function of numerous enzymes that are involved in mitochondrial energy metabolism (Wikipedia). Cardiolipin biosynthesis occurs mainly in the mitochondria, but there also exists an alternative synthesis route for CDP-diacylglycerol that takes place in the endoplasmic reticulum. This second route may supplement this pathway. All membrane-localized enzymes are coloured dark green in the image. First, dihydroxyacetone phosphate (or glycerone phosphate) from glycolysis is used by the cytosolic enzyme glycerol-3-phosphate dehydrogenase [NAD(+)] to synthesize sn-glycerol 3-phosphate. Second, the mitochondrial outer membrane enzyme glycerol-3-phosphate acyltransferase esterifies an acyl-group to the sn-1 position of sn-glycerol 3-phosphate to form 1-acyl-sn-glycerol 3-phosphate (lysophosphatidic acid or LPA). Third, the enzyme 1-acyl-sn-glycerol-3-phosphate acyltransferase converts LPA into phosphatidic acid (PA or 1,2-diacyl-sn-glycerol 3-phosphate) by esterifying an acyl-group to the sn-2 position of the glycerol backbone. PA is then transferred to the inner mitochondrial membrane to continue cardiolipin synthesis. Fourth, magnesium-dependent phosphatidate cytidylyltransferase catalyzes the conversion of PA into CDP-diacylglycerol. Fifth, CDP-diacylglycerol--glycerol-3-phosphate 3-phosphatidyltransferase synthesizes phosphatidylglycerophosphate (PGP). Sixth, phosphatidylglycerophosphatase and protein-tyrosine phosphatase dephosphorylates PGP to form phosphatidylglycerol (PG). Last, cardiolipin synthase catalyzes the synthesis of cardiolipin by transferring a phosphatidyl group from a second CDP-diacylglycerol to PG. It requires a divalent metal cation cofactor.